D-Allulose Degradation (SMP0403990)

Organism: Pseudomonas putida GB-1
Category: Metabolite Pathway / Metabolic
Propagated by homology from SMP0000845

Summary
D-allose can be used as source of carbon for E.coli. D-allose is imported into E.coli by D-allose ABC transporter without phosphorylation. Allose-6-phosphate isomerase and allulose-6-phosphate 3-epimerase catalyze the remaining reactions resulting in D-allulose 6 phosphate and Beta-D-fructofuranose 6-phosphate respectively. Once Beta D fructofuranose 6-phosphate is synthesized, it can be used in the glycolysis and pyruvatedehydrogenase pathway.